One subsystem of filtered-Reactions.tbl (DriesClose/Validation-PaRMMoSaHN), a genome-scale metabolic model of an organism or community that the file does not name: 8 reactions and 4 genes.

1. ATP:glycerol 3-phosphotransferase, EC 2.7.1.30
   ATP + Glycerol => H+ + ADP + Glycerol-3-phosphate  (cytosol)
   Genes: EABAIN_06700 or EABAIN_07790 or EABAIN_12015
   KEGG R00847; MetaNetX MNXR100348

2. glycerol-3-phosphate dehydrogenase (menaquinone 7), EC 1.1.5.3
   Glycerol-3-phosphate + Menaquinone 7 => Glycerone-phosphate + mql7  (cytosol)
   Genes: EABAIN_06695

3. sn-glycerol 3-phosphate:ubiquinone-8 oxidoreductase, EC 1.1.5.3
   Glycerol-3-phosphate + Ubiquinone-8 => Glycerone-phosphate + Ubiquinol-8  (cytosol)
   Genes: EABAIN_06695

4. glycerol-3-phosphate dehydrogenase (menaquinone-8), EC 1.1.5.3
   Glycerol-3-phosphate + Menaquinone 8 => Glycerone-phosphate + Menaquinol 8  (cytosol)
   Genes: EABAIN_06695

5. anaerobic glycerol-3-phosphate dehydrogenase, EC 1.1.5.3
   Glycerol-3-phosphate + 2-Demethylmenaquinone 8 => Glycerone-phosphate + 2-Demethylmenaquinol 8  (cytosol)
   Genes: EABAIN_06695

6. glycerol-3-phosphate dehydrogenase (methylmenaquinone 7), EC 1.1.5.3
   Glycerol-3-phosphate + methylmenaquinone 7 => Glycerone-phosphate + methymenaquinol 7  (cytosol)
   Genes: EABAIN_06695

7. sn-glycerol 3-phosphate:ubiquinone oxidoreductase, EC 1.1.5.3
   Glycerol-3-phosphate + Q => Glycerone-phosphate + QH2  (cytosol)
   Genes: EABAIN_06695

8. sn-glycerol 3-phosphate:quinone oxidoreductase, EC 1.1.5.3
   Glycerol-3-phosphate + Chinone => Glycerone-phosphate + Quinol  (cytosol)
   Genes: EABAIN_06695

Subsystem: glycerol degradation I